One subsystem of MegaModel for ASV00144 from 3 GCFs (ModelSEED/ProjectNotebooks), a genome-scale metabolic model of an organism or community that the file does not name: 7 reactions and 10 genes.
The model file names no subsystems; reactions are grouped by the subsystem or pathway that their identifiers have in BiGG, VMH, KEGG or MetaCyc, so a group may be only a fragment of its pathway.

1. cob(I)yrinic acid a,c-diamide adenosyltransferase, EC 2.5.1.17
   Cob(I)yrinate a,c diamide + ATP + H+ => Adenosyl cobyrinate diamide + triphosphate(5-)  (cytosol)
   Genes: 768727.3.1158_31.peg or 768727.3.392_31.peg or 768727.3.614_29.peg

2. precorrin-3B C17-methyltransferase, EC 2.1.1.131
   Precorrin 3B + S-Adenosyl-L-methionine => S-Adenosyl-L-homocysteine + 3 H+ + Precorrin 4  (cytosol)
   Genes: 768727.3.626_9.peg or 768727.3.627_9.peg

3. precorrin-4 C11-methyltransferase, EC 2.1.1.133
   Precorrin 4 + S-Adenosyl-L-methionine => Precorrin 5 + S-Adenosyl-L-homocysteine + H+  (cytosol)
   Genes: 768727.3.628.peg

4. precorrin-2 C20-methyltransferase, EC 2.1.1.130
   dihydrosirohydrochlorin + S-Adenosyl-L-methionine => Precorrin 3 A + S-Adenosyl-L-homocysteine + H+  (cytosol)
   Genes: 768727.3.616.peg

5. precorrin-6A reductase, EC 1.3.1.54
   Precorrin 6A + H+ + NADPH => Precorrin 6B + NADP+  (cytosol)
   Genes: 768727.3.625_15.peg

6. precorrin-6Y C5,15-methyltransferase (decarboxylating), EC 2.1.1.132
   2 S-Adenosyl-L-methionine + Precorrin 6B => Precorrin 8 + 2 S-Adenosyl-L-homocysteine + CO2 + 2 H+  (cytosol)
   Genes: 768727.3.629_17.peg

7. Hydrogenobyrinate  <=> Hydrogenobyrinate a,c diamide, EC 6.3.5.9, 6.3.5.11
   2 ATP + 2 L-glutamine + H2O + Hydrogenobyrinate => 2 ADP + 2 L-glutamate + H+ + Hydrogenobyrinate a,c diamide + Diphosphate  (cytosol)
   Genes: 768727.3.615_27.peg

Subsystem: Porphyrin and chlorophyll metabolism